Pathway: Metabolic pathways - Apis cerana (Asiatic honeybee) (part 6 of 9)
KEGG pathway acer01100
Organism: Apis cerana (Asiatic honeybee) (Eukaryotes > Animals > Insects > Hymenoptera)
Genes are placed on KEGG's reference pathway by orthology. The organism may not use every step.

## Further reactions
* Taurine <=> L-Cysteate. L-Cysteate <=> Taurine + CO2 (R01682, EC 4.1.1.15, 4.1.1.29). Catalysed by glutamate decarboxylase: Gad1; sulfinoalanine decarboxylase / aspartate 1-decarboxylase: 108000594, 108001406, 108003417.
* Mercaptopyruvate <=> L-Cysteine. L-Cysteine + 2-Oxoglutarate <=> Mercaptopyruvate + Glutamate (R00896, EC 2.6.1.1). Catalysed by aspartate aminotransferase, cytoplasmic: Got1; aspartate aminotransferase, mitochondrial: Got2.
* Phosphoenolpyruvate <=> Pyruvate. Nucleoside triphosphate + Pyruvate <=> NDP + Phosphoenolpyruvate (R02320, EC 2.7.1.40). Catalysed by pyruvate kinase: 107996114, 107999032.
* 2-Oxoglutarate <=> Succinyl-CoA. 2-Oxoglutarate + CoA + NAD+ <=> Succinyl-CoA + CO2 + NADH + H+ (R08549, EC 1.2.1.105). Catalysed by 2-oxoglutarate dehydrogenase E1 component: Nc73EF, 108003533; dihydrolipoyl dehydrogenase: 107994798, 108000330; 2-oxoglutarate dehydrogenase E2 component (dihydrolipoamide succinyltransferase): 108003960.
* D-Glutamate <=> D-Glutamine. D-Glutamine + H2O <=> D-Glutamate + Ammonia (R01579, EC 3.5.1.2). Catalysed by glutaminase: GLS.
* 2-Methylpropanoyl-CoA <=> 2-Methylprop-2-enoyl-CoA. 2-Methylpropanoyl-CoA + Acceptor <=> 2-Methylprop-2-enoyl-CoA + Reduced acceptor (R02661, EC 1.3.8.1, 1.3.8.5). Catalysed by butyryl-CoA dehydrogenase: Arc42; short-chain 2-methylacyl-CoA dehydrogenase: 108000837.
* 2-Methylprop-2-enoyl-CoA <=> (S)-3-Hydroxyisobutyryl-CoA. 2-Methylprop-2-enoyl-CoA + H2O <=> (S)-3-Hydroxyisobutyryl-CoA (R04224, EC 4.2.1.17). Catalysed by enoyl-CoA hydratase: Echs1; enoyl-CoA hydratase / long-chain 3-hydroxyacyl-CoA dehydrogenase: Mtpalpha.
* (S)-3-Hydroxyisobutyryl-CoA <=> (S)-3-Hydroxyisobutyrate. (S)-3-Hydroxyisobutyryl-CoA + H2O <=> CoA + (S)-3-Hydroxyisobutyrate (R05064, EC 3.1.2.4). Catalysed by 3-hydroxyisobutyryl-CoA hydrolase: Hibch.
* (S)-3-Hydroxyisobutyrate <=> (S)-Methylmalonate semialdehyde. (S)-3-Hydroxyisobutyrate + NAD+ <=> (S)-Methylmalonate semialdehyde + NADH + H+ (R05066, EC 1.1.1.31). Catalysed by 3-hydroxyisobutyrate/3-hydroxypropionate dehydrogenase: 108002152.
* (S)-Methylmalonate semialdehyde <=> Propanoyl-CoA. (S)-Methylmalonate semialdehyde + CoA + NAD+ <=> Propanoyl-CoA + CO2 + NADH + H+ (R00935, EC 1.2.1.27). Catalysed by malonate-semialdehyde dehydrogenase (acetylating) / methylmalonate-semialdehyde dehydrogenase: 108004057.
* (S)-Methylmalonate semialdehyde <=> Methylmalonate. (S)-Methylmalonate semialdehyde + NAD+ + H2O <=> Methylmalonate + NADH + H+ (R03869, EC 1.2.1.3). Catalysed by aldehyde dehydrogenase (NAD+): Aldh, 108000434; aldehyde dehydrogenase family 7 member A1: Aldh7A1.
* (S)-Methylmalonate semialdehyde <=> L-3-Aminoisobutanoate. L-3-Aminoisobutanoate + 2-Oxoglutarate <=> (S)-Methylmalonate semialdehyde + L-Glutamate (R04188, EC 2.6.1.22). Catalysed by 4-aminobutyrate aminotransferase / (S)-3-amino-2-methylpropionate transaminase: 107998134, Gabat.
* 2-Methylpropanoyl-CoA <=> [Dihydrolipoyllysine-residue (2-methylpropanoyl)transferase] S-(2-methylpropanoyl)dihydrolipoyllysine. 2-Methylpropanoyl-CoA + Enzyme N6-(dihydrolipoyl)lysine <=> CoA + [Dihydrolipoyllysine-residue (2-methylpropanoyl)transferase] S-(2-methylpropanoyl)dihydrolipoyllysine (R02662, EC 2.3.1.168). Catalysed by 2-oxoisovalerate dehydrogenase E2 component (dihydrolipoyl transacylase): Dbct.
* (9Z,12Z,15Z)-Octadecatrienoic acid <=> Phosphatidylcholine. Phosphatidylcholine + H2O <=> 1-Acyl-sn-glycero-3-phosphocholine + (9Z,12Z,15Z)-Octadecatrienoic acid (R07859, EC 3.1.1.4). Catalysed by secretory phospholipase A2: 107994340, GXIVsPLA2 (107994624), 107995275, Pla2 (107998818), 107999396, 108002478; calcium-independent phospholipase A2: iPLA2-VIA (107999863).
* Phosphatidylcholine <=> Phosphatidate. Phosphatidylcholine + H2O <=> Phosphatidate + Choline (R01310, EC 3.1.4.4). Catalysed by phospholipase D1/2: Pld (107996876); phospholipase D3/4: 107994052.
* Phosphatidylcholine <=> Phosphatidylserine. Phosphatidylcholine + L-Serine <=> Phosphatidylserine + Choline (R07377). Catalysed by phosphatidylserine synthase 1: l(3)77CDf (107995124).
* Phenylpyruvate <=> 2-Hydroxyphenylacetate. Phenylpyruvate + Oxygen <=> 2-Hydroxyphenylacetate + CO2 (R01372, EC 1.13.11.27). Catalysed by 4-hydroxyphenylpyruvate dioxygenase: Hpd.
* Phenylacetic acid <=> Phenylacetaldehyde. Phenylacetaldehyde + NAD+ + H2O <=> Phenylacetic acid + NADH + H+ (R02536, EC 1.2.1.5). Catalysed by aldehyde dehydrogenase (NAD(P)+): Aldh-III.
* Phenylacetic acid <=> Phenylacetaldehyde. Phenylacetaldehyde + NADP+ + H2O <=> Phenylacetic acid + NADPH + H+ (R02537, EC 1.2.1.5). Catalysed by aldehyde dehydrogenase (NAD(P)+): Aldh-III.
* L-Phenylalanine <=> Phenethylamine. L-Phenylalanine <=> Phenethylamine + CO2 (R00699, EC 4.1.1.28). Catalysed by aromatic-L-amino-acid/L-tryptophan decarboxylase: Ddc, 107999770.
* L-Phenylalanine <=> L-Tyrosine. Tetrahydrobiopterin + L-Phenylalanine + Oxygen <=> Dihydrobiopterin + L-Tyrosine + H2O (R01795, EC 1.14.16.1). Catalysed by phenylalanine-4-hydroxylase: Hn (107994899).
* L-Tyrosine + 3,4-Dihydroxy-L-phenylalanine <=> Dopaquinone. 3,4-Dihydroxy-L-phenylalanine + L-Tyrosine + Oxygen <=> Dopaquinone + 3,4-Dihydroxy-L-phenylalanine + H2O (R02078, EC 1.14.18.1). Catalysed by tyrosinase: PPO.
* 4-Hydroxyphenylacetaldehyde <=> 4-Hydroxyphenylacetate. 4-Hydroxyphenylacetaldehyde + NAD+ + H2O <=> 4-Hydroxyphenylacetate + NADH + H+ (R02695, EC 1.2.1.5). Catalysed by aldehyde dehydrogenase (NAD(P)+): Aldh-III.
* 4-Hydroxyphenylacetaldehyde <=> 4-Hydroxyphenylacetate. 4-Hydroxyphenylacetaldehyde + NADP+ + H2O <=> 4-Hydroxyphenylacetate + NADPH + H+ (R02697, EC 1.2.1.5). Catalysed by aldehyde dehydrogenase (NAD(P)+): Aldh-III.
* Caffeate <=> Caffeoyl-CoA. ATP + Caffeate + CoA <=> AMP + Diphosphate + Caffeoyl-CoA (R01943, EC 6.2.1.12). Catalysed by 4-coumarate--CoA ligase: 107994227, 107994412.
* Ferulate <=> Feruloyl-CoA. ATP + Ferulate + CoA <=> AMP + Diphosphate + Feruloyl-CoA (R02194, EC 6.2.1.12). Catalysed by 4-coumarate--CoA ligase: 107994227, 107994412.
* Sinapate <=> Sinapoyl-CoA. ATP + Sinapate + CoA <=> AMP + Diphosphate + Sinapoyl-CoA (R02221, EC 6.2.1.12). Catalysed by 4-coumarate--CoA ligase: 107994227, 107994412.
* 5-Hydroxyferulic acid <=> 5-Hydroxyferuloyl-CoA. 5-Hydroxyferulic acid + CoA + ATP <=> 5-Hydroxyferuloyl-CoA + AMP + Diphosphate (R06583, EC 6.2.1.12). Catalysed by 4-coumarate--CoA ligase: 107994227, 107994412.
* 4-Coumaryl alcohol <=> p-Hydroxyphenyl lignin (R04007, EC 1.11.1.7). Catalysed by peroxidase: Tpx-4 (107995653); peroxiredoxin 6: Prx6a (107998928).
* Coniferyl alcohol <=> Guaiacyl lignin (R02596, EC 1.11.1.7). Catalysed by peroxidase: Tpx-4; peroxiredoxin 6: Prx6a.
* Sinapyl alcohol <=> Syringyl lignin (R03919, EC 1.11.1.7). Catalysed by peroxidase: Tpx-4; peroxiredoxin 6: Prx6a.
* 2,3-Bisphospho-D-glycerate <=> 2-Phospho-D-glycerate. 2,3-Bisphospho-D-glycerate + H2O <=> 2-Phospho-D-glycerate + Orthophosphate (R09532, EC 3.1.3.80). Catalysed by multiple inositol-polyphosphate phosphatase / 2,3-bisphosphoglycerate 3-phosphatase: 107993843, 107996991, 108000632, 108000687, 108004425.
* D-Ribulose 5-phosphate <=> D-Ribulose. ATP + D-Ribulose <=> ADP + D-Ribulose 5-phosphate (R01526, EC 2.7.1.47). Catalysed by D-ribulokinase: 107994328.
* GMP <=> GDP. GDP + H2O <=> GMP + Orthophosphate (R00328, EC 3.6.1.6). Catalysed by ectonucleoside triphosphate diphosphohydrolase 5/6: 108001951; soluble calcium-activated nucleotidase 1: 108002375.
* Guanosine 3'-diphosphate 5'-triphosphate <=> Guanosine 3',5'-bis(diphosphate). Guanosine 3'-diphosphate 5'-triphosphate + H2O <=> Guanosine 3',5'-bis(diphosphate) + Orthophosphate (R03409, EC 3.6.1.11). Catalysed by exopolyphosphatase: 107997540.
* Guanosine 3',5'-bis(diphosphate) <=> GDP. Guanosine 3',5'-bis(diphosphate) + H2O <=> GDP + Diphosphate (R00336, EC 3.1.7.2). Catalysed by guanosine-3',5'-bis(diphosphate) 3'-pyrophosphohydrolase: Mesh1 (107998642).
* GDP <=> GTP. GTP + Pyruvate <=> GDP + Phosphoenolpyruvate (R00430, EC 2.7.1.40). Catalysed by pyruvate kinase: 107996114, 107999032.
* GTP <=> 3',5'-Cyclic GMP. GTP <=> 3',5'-Cyclic GMP + Diphosphate (R00434, EC 4.6.1.1, 4.6.1.2). Catalysed by adenylate cyclase: ACXD (107999400); guanylate cyclase, other: 107995495, 107999016, Gyc88E (108003346); adenylate cyclase 2: Adcy2 (107992970); adenylate cyclase 3: Ac3 (107995067); adenylate cyclase 8: Adcy8 (107993030); adenylate cyclase 9: Ac13E (107997752); adenylate cyclase 10: 107996493; guanylate cyclase soluble subunit alpha: Gycalpha99B (107993816); guanylate cyclase soluble subunit beta: Gycbeta100B (107993799); guanylate cyclase 2F: 107994294; atrial natriuretic peptide receptor 1: 107992593, 107994269, 108001166.
* 3',5'-Cyclic GMP <=> GMP. 3',5'-Cyclic GMP + H2O <=> GMP (R01234, EC 3.1.4.17, 3.1.4.35). Catalysed by dual 3',5'-cyclic-AMP and -GMP phosphodiesterase 11: 108001458; calcium/calmodulin-dependent 3',5'-cyclic nucleotide phosphodiesterase: 107993618; retinal rod rhodopsin-sensitive cGMP 3',5'-cyclic phosphodiesterase subunit delta: PrBP (107998721); cGMP-specific 3',5'-cyclic phosphodiesterase, invertebrate: Pde6 (107997982); cGMP-dependent 3',5'-cyclic phosphodiesterase: 107999683.
* Xanthosine 5'-phosphate <=> Xanthosine. Xanthosine 5'-phosphate + H2O <=> Xanthosine + Orthophosphate (R02719, EC 3.1.3.5). Catalysed by 5'-nucleotidase: Nt5b; 5'-nucleotidase: 107993043, 108001036.
* Xanthosine <=> Xanthine. Xanthosine + Orthophosphate <=> Xanthine + alpha-D-Ribose 1-phosphate (R02297, EC 2.4.2.1). Catalysed by purine-nucleoside phosphorylase: 107992440.
* 1,7-Dimethylxanthine <=> 1,7-Dimethyluric acid. 1,7-Dimethylxanthine + Oxygen + H2O <=> 1,7-Dimethyluric acid + Hydrogen peroxide (R07977, EC 1.17.3.2). Catalysed by xanthine dehydrogenase/oxidase: 107992582, ry.
* dGTP <=> dGMP. dGTP + H2O <=> dGMP + Diphosphate (R01855, EC 3.6.1.-). Catalysed by XTP/dITP diphosphohydrolase: 107998791.
* Deoxyguanosine <=> dGMP. ATP + Deoxyguanosine <=> ADP + dGMP (R01967, EC 2.7.1.145). Catalysed by deoxynucleoside kinase: dnk (107998280).
* Deoxyguanosine <=> dGMP. dGMP + H2O <=> Deoxyguanosine + Orthophosphate (R01968, EC 3.1.3.5). Catalysed by 5'-nucleotidase: Nt5b; 5'-nucleotidase: 107993043, 108001036.
* Deoxyguanosine <=> Guanine. Deoxyguanosine + Orthophosphate <=> Guanine + 2-Deoxy-D-ribose 1-phosphate (R01969, EC 2.4.2.1). Catalysed by purine-nucleoside phosphorylase: 107992440.
* Tetrahydrofolate <=> 10-Formyltetrahydrofolate. 10-Formyltetrahydrofolate + NADP+ + H2O <=> Tetrahydrofolate + CO2 + NADPH + H+ (R00941, EC 1.5.1.6). Catalysed by formyltetrahydrofolate dehydrogenase: 107992622.
* 5,10-Methylenetetrahydrofolate <=> 5-Methyltetrahydrofolate. 5-Methyltetrahydrofolate + NADP+ <=> 5,10-Methylenetetrahydrofolate + NADPH + H+ (R01224, EC 1.5.1.53). Catalysed by methylenetetrahydrofolate reductase (NADPH): 107992402, 107998358.
* Folinic acid <=> 5,10-Methenyltetrahydrofolate. ATP + Folinic acid + H+ <=> ADP + Orthophosphate + 5,10-Methenyltetrahydrofolate (R02301, EC 6.3.3.2). Catalysed by 5-formyltetrahydrofolate cyclo-ligase: Mthfs (107999627).
* Tetrahydrofolate <=> 10-Formyltetrahydrofolate. L-Methionyl-tRNA + 10-Formyltetrahydrofolate <=> Tetrahydrofolate + N-Formylmethionyl-tRNA (R03940, EC 2.1.2.9). Catalysed by methionyl-tRNA formyltransferase: 107993148.
* Tetrahydrofolate <=> 5,10-Methenyltetrahydrofolate. 5'-Phosphoribosylglycinamide + 5,10-Methenyltetrahydrofolate + H2O <=> 5'-Phosphoribosyl-N-formylglycinamide + Tetrahydrofolate (R04326, EC 2.1.2.2). Catalysed by phosphoribosylamine--glycine ligase / phosphoribosylglycinamide formyltransferase / phosphoribosylformylglycinamidine cyclo-ligase: Gart.
* Methanethiol <=> Hydrogen sulfide. Methanethiol + Oxygen + H2O <=> Hydrogen sulfide + Formaldehyde + Hydrogen peroxide (R01851, EC 1.8.3.4). Catalysed by methanethiol oxidase: 107992564.
* AMP <=> Adenosine. ATP + Adenosine <=> ADP + AMP (R00185, EC 2.7.1.20). Catalysed by adenosine kinase: 107993745, Adk2 (107994612).
* Adenosine <=> Adenine. Adenosine + Orthophosphate <=> Adenine + alpha-D-Ribose 1-phosphate (R01561, EC 2.4.2.1). Catalysed by purine-nucleoside phosphorylase: 107992440.
* AMP <=> Adenine. AMP + Diphosphate <=> Adenine + 5-Phospho-alpha-D-ribose 1-diphosphate (R00190, EC 2.4.2.7). Catalysed by adenine phosphoribosyltransferase: Aprt (108000693).
* P1,P4-Bis(5'-adenosyl)tetraphosphate <=> ATP. P1,P4-Bis(5'-adenosyl)tetraphosphate + H2O <=> ATP + AMP (R00184, EC 3.6.1.17). Catalysed by bis(5'-nucleosidyl)-tetraphosphatase: Apf (108003652).
* ATP <=> 3',5'-Cyclic AMP. ATP <=> 3',5'-Cyclic AMP + Diphosphate (R00089, EC 4.6.1.1). Catalysed by adenylate cyclase: ACXD; adenylate cyclase 2: Adcy2; adenylate cyclase 3: Ac3; adenylate cyclase 8: Adcy8; adenylate cyclase 9: Ac13E; adenylate cyclase 10: 107996493.
* 3',5'-Cyclic AMP <=> AMP. 3',5'-Cyclic AMP + H2O <=> AMP (R00191, EC 3.1.4.17, 3.1.4.53). Catalysed by cAMP-specific phosphodiesterase 4: dnc (108001532); dual 3',5'-cyclic-AMP and -GMP phosphodiesterase 11: 108001458; calcium/calmodulin-dependent 3',5'-cyclic nucleotide phosphodiesterase: 107993618; cGMP-dependent 3',5'-cyclic phosphodiesterase: 107999683; high affinity cAMP-specific and IBMX-insensitive 3',5'-cyclic phosphodiesterase 8: Pde8 (107996681).
* dATP <=> dADP. dATP + Pyruvate <=> dADP + Phosphoenolpyruvate (R01138, EC 2.7.1.40). Catalysed by pyruvate kinase: 107996114, 107999032.
* dADP <=> dAMP. ATP + dAMP <=> ADP + dADP (R01547, EC 2.7.4.3). Catalysed by adenylate kinase: 107993832, 107997111, Ak2; adenylate kinase: Ak6.
* dAMP <=> Deoxyadenosine. dAMP + H2O <=> Deoxyadenosine + Orthophosphate (R02088, EC 3.1.3.5). Catalysed by 5'-nucleotidase: Nt5b; 5'-nucleotidase: 107993043, 108001036.
* Deoxyadenosine <=> Deoxyinosine. Deoxyadenosine + H2O <=> Deoxyinosine + Ammonia (R02556, EC 3.5.4.4). Catalysed by adenosine deaminase CECR1: 107996199.
* Deoxyadenosine <=> Adenine. Deoxyadenosine + Orthophosphate <=> Adenine + 2-Deoxy-D-ribose 1-phosphate (R02557, EC 2.4.2.1). Catalysed by purine-nucleoside phosphorylase: 107992440.
* dAMP <=> Deoxyadenosine. ATP + Deoxyadenosine <=> ADP + dAMP (R02089, EC 2.7.1.145). Catalysed by deoxynucleoside kinase: dnk.
* Sulfite <=> Sulfate. Sulfite + Oxygen + H2O <=> Sulfate + Hydrogen peroxide (R00533, EC 1.8.3.1). Catalysed by sulfite oxidase: shop (107998020).
* Hydrogen sulfide <=> S-Sulfanylglutathione. Hydrogen sulfide + Glutathione + Quinone <=> S-Sulfanylglutathione + Hydroquinone (R11929, EC 1.8.5.8). Catalysed by eukaryotic sulfide quinone oxidoreductase: Sqor (108004428).
* S-Sulfanylglutathione <=> Sulfite. S-Sulfanylglutathione + Oxygen + H2O <=> Glutathione + Sulfite (R08678, EC 1.13.11.18). Catalysed by sulfur dioxygenase: 107994512, sprt (107995393).
* Cob(I)yrinate a,c diamide <=> Adenosyl cobyrinate a,c diamide. Cob(I)yrinate a,c diamide + ATP <=> Adenosyl cobyrinate a,c diamide + Triphosphate (R05220, EC 2.5.1.17). Catalysed by cob(I)alamin adenosyltransferase: 107999965.
* 1-(5'-Phosphoribosyl)-5-amino-4-imidazolecarboxamide <=> 5-Amino-4-imidazolecarboxyamide. 1-(5'-Phosphoribosyl)-5-amino-4-imidazolecarboxamide + Diphosphate <=> 5-Amino-4-imidazolecarboxyamide + 5-Phospho-alpha-D-ribose 1-diphosphate (R04378, EC 2.4.2.7). Catalysed by adenine phosphoribosyltransferase: Aprt.
* Hypoxanthine <=> Deoxyinosine. Deoxyinosine + Orthophosphate <=> Hypoxanthine + 2-Deoxy-D-ribose 1-phosphate (R02748, EC 2.4.2.1). Catalysed by purine-nucleoside phosphorylase: 107992440.
* IMP <=> GMP. IMP + Ammonia + NADP+ <=> GMP + NADPH + H+ (R01134, EC 1.7.1.7). Catalysed by GMP reductase: 107994934.
* Dimethylallyl diphosphate <=> tRNA containing 6-isopentenyladenosine. Dimethylallyl diphosphate + tRNA adenine <=> Diphosphate + tRNA containing 6-isopentenyladenosine (R01122, EC 2.5.1.75). Catalysed by tRNA dimethylallyltransferase: 108002361.
* 3-Methyl-2-oxobutanoic acid <=> [Dihydrolipoyllysine-residue (2-methylpropanoyl)transferase] S-(2-methylpropanoyl)dihydrolipoyllysine. 3-Methyl-2-oxobutanoic acid + Enzyme N6-(lipoyl)lysine <=> [Dihydrolipoyllysine-residue (2-methylpropanoyl)transferase] S-(2-methylpropanoyl)dihydrolipoyllysine + CO2 (R01701, EC 1.2.4.4). Catalysed by 2-oxoisovalerate dehydrogenase E1 component subunit alpha: 107998404, BckdhA; 2-oxoisovalerate dehydrogenase E1 component subunit beta: BckdhB.
* 2-Oxobutanoate <=> 2-(alpha-Hydroxypropyl)thiamine diphosphate. 2-Oxobutanoate + Thiamin diphosphate <=> 2-(alpha-Hydroxypropyl)thiamine diphosphate + CO2 (R10996, EC 1.2.4.4). Catalysed by 2-oxoisovalerate dehydrogenase E1 component subunit alpha: 107998404, BckdhA; 2-oxoisovalerate dehydrogenase E1 component subunit beta: BckdhB.
* 2-(alpha-Hydroxypropyl)thiamine diphosphate <=> Enzyme N6-(S-propyldihydrolipoyl)lysine. 2-(alpha-Hydroxypropyl)thiamine diphosphate + Enzyme N6-(lipoyl)lysine <=> Enzyme N6-(S-propyldihydrolipoyl)lysine + Thiamin diphosphate (R10997, EC 1.2.4.4). Catalysed by 2-oxoisovalerate dehydrogenase E1 component subunit alpha: 107998404, BckdhA; 2-oxoisovalerate dehydrogenase E1 component subunit beta: BckdhB.
* (S)-3-Methyl-2-oxopentanoic acid <=> [Dihydrolipoyllysine-residue (2-methylpropanoyl)transferase] S-(2-methylbutanoyl)dihydrolipoyllysine. (S)-3-Methyl-2-oxopentanoic acid + Enzyme N6-(lipoyl)lysine <=> [Dihydrolipoyllysine-residue (2-methylpropanoyl)transferase] S-(2-methylbutanoyl)dihydrolipoyllysine + CO2 (R04225, EC 1.2.4.4). Catalysed by 2-oxoisovalerate dehydrogenase E1 component subunit alpha: 107998404, BckdhA; 2-oxoisovalerate dehydrogenase E1 component subunit beta: BckdhB.
* (S)-2-Methylbutanoyl-CoA <=> [Dihydrolipoyllysine-residue (2-methylpropanoyl)transferase] S-(2-methylbutanoyl)dihydrolipoyllysine. (S)-2-Methylbutanoyl-CoA + Enzyme N6-(dihydrolipoyl)lysine <=> CoA + [Dihydrolipoyllysine-residue (2-methylpropanoyl)transferase] S-(2-methylbutanoyl)dihydrolipoyllysine (R03174, EC 2.3.1.168). Catalysed by 2-oxoisovalerate dehydrogenase E2 component (dihydrolipoyl transacylase): Dbct.
* D-Fructose <=> D-Fructose 6-phosphate. ATP + D-Fructose <=> ADP + D-Fructose 6-phosphate (R00760, EC 2.7.1.1). Catalysed by hexokinase: 107999784, Hex-A.
* D-Fructose <=> D-Fructose 1-phosphate. ATP + D-Fructose <=> ADP + D-Fructose 1-phosphate (R00866, EC 2.7.1.3). Catalysed by ketohexokinase: 107995754.
* D-Fructose 1-phosphate <=> Glycerone phosphate. D-Fructose 1-phosphate <=> Glycerone phosphate + D-Glyceraldehyde (R02568, EC 4.1.2.13). Catalysed by fructose-bisphosphate aldolase, class I: 107994714, Ald1.
* alpha-D-Glucose <=> beta-D-Glucose (R01602, EC 5.1.3.3). Catalysed by aldose 1-epimerase: 107993568, 107993694, 107995563.
* beta-D-Glucose <=> beta-D-Glucose 6-phosphate. ATP + beta-D-Glucose <=> ADP + beta-D-Glucose 6-phosphate (R01600, EC 2.7.1.1). Catalysed by hexokinase: 107999784, Hex-A.
* beta-D-Glucose <=> beta-D-Glucose 6-phosphate. beta-D-Glucose + ADP <=> beta-D-Glucose 6-phosphate + AMP (R09086, EC 2.7.1.147). Catalysed by ADP-dependent glucokinase: 107995904.
* CMP <=> Cytidine. CMP + H2O <=> Cytidine + Orthophosphate (R00511, EC 3.1.3.5, 3.1.3.91). Catalysed by 5'-nucleotidase: Nt5b; 5'-nucleotidase: 107993043, 108001036; 7-methylguanosine nucleotidase: cN-IIIB (108001417).
* Cytidine <=> Uridine. Cytidine + H2O <=> Uridine + Ammonia (R01878, EC 3.5.4.5). Catalysed by cytidine deaminase: 107995866.
* Uracil <=> Pseudouridine 5'-phosphate. Uracil + D-Ribose 5-phosphate <=> Pseudouridine 5'-phosphate + H2O (R01055, EC 4.2.1.70). Catalysed by pseudouridylate synthase / pseudouridine kinase: 107993093.
* CMP <=> Cytidine. ATP + Cytidine <=> ADP + CMP (R00513, EC 2.7.1.48). Catalysed by uridine kinase: 107995726, Uck (107997053).
* CMP <=> Cytidine. UTP + Cytidine <=> UDP + CMP (R00516). Catalysed by uridine kinase: 107995726, Uck.
* CMP <=> Cytidine. GTP + Cytidine <=> GDP + CMP (R00517, EC 2.7.1.48). Catalysed by uridine kinase: 107995726, Uck.
* CMP <=> Cytidine. dATP + Cytidine <=> dADP + CMP (R01548). Catalysed by uridine kinase: 107995726, Uck.
* CMP <=> Cytidine. dGTP + Cytidine <=> dGDP + CMP (R02091). Catalysed by uridine kinase: 107995726, Uck.
* CMP <=> Cytidine. dCTP + Cytidine <=> dCDP + CMP (R02371). Catalysed by uridine kinase: 107995726, Uck.
* CMP <=> Cytidine. dUTP + Cytidine <=> dUDP + CMP (R02372). Catalysed by uridine kinase: 107995726, Uck.
* CDP <=> CMP. ATP + CMP <=> ADP + CDP (R00512, EC 2.7.4.14). Catalysed by UMP-CMP kinase: Dak1.
* dUDP <=> dUMP. ATP + dUMP <=> ADP + dUDP (R02098, EC 2.7.4.9). Catalysed by dTMP kinase: 107997038.
* dUMP <=> dCMP. dCMP + H2O <=> dUMP + Ammonia (R01663, EC 3.5.4.12). Catalysed by dCMP deaminase: 107993770.
* D-Proline <=> 1-Pyrroline-2-carboxylate. D-Proline + Oxygen <=> 1-Pyrroline-2-carboxylate + Hydrogen peroxide (R02894, EC 1.4.3.3). Catalysed by D-amino-acid oxidase: 108002807.
* L-Serine <=> L-Cysteine. L-Serine + Hydrogen sulfide <=> L-Cysteine + H2O (R00891, EC 4.2.1.22). Catalysed by cystathionine beta-synthase: Cbs.
* L-Serine <=> 5,10-Methylenetetrahydromethanopterin. L-Serine + 5,6,7,8-Tetrahydromethanopterin <=> 5,10-Methylenetetrahydromethanopterin + Glycine + H2O (R09099, EC 2.1.2.1). Catalysed by glycine hydroxymethyltransferase: Shmt.
* UDP-N-acetyl-alpha-D-glucosamine <=> Chitin. UDP-N-acetyl-alpha-D-glucosamine + Chitin <=> UDP + Chitin (R02335, EC 2.4.1.16). Catalysed by chitin synthase: kkv (107994538), 108001990.
* Chitin <=> N-Acetyl-D-glucosamine. Chitin + H2O <=> N-Acetyl-D-glucosamine + Chitin (R01206, EC 3.2.1.14). Catalysed by chitinase: 107995941, 107997667, 107998646, 107999248, 108001382, 108003257, Cht7 (108004460).
* Chitin <=> Chitobiose. Chitin + H2O <=> Chitobiose + Chitin (R02334, EC 3.2.1.14). Catalysed by chitinase: 107995941, 107997667, 107998646, 107999248, 108001382, 108003257, Cht7.
* Chitobiose <=> N-Acetyl-D-glucosamine. Chitobiose + H2O <=> 2 N-Acetyl-D-glucosamine (R00022, EC 3.2.1.52). Catalysed by hexosaminidase: 107992878, Hexo1.
* Uroporphyrinogen I <=> Coproporphyrinogen I. Uroporphyrinogen I <=> Coproporphyrinogen I + 4 CO2 (R04972, EC 4.1.1.37). Catalysed by uroporphyrinogen decarboxylase: Urod.
* Heme <=> Biliverdin. Heme + 3 [Reduced NADPH---hemoprotein reductase] + 3 Oxygen <=> Biliverdin + CO + Fe2+ + 3 [Oxidized NADPH---hemoprotein reductase] + 3 H2O (R00311, EC 1.14.14.18). Catalysed by heme oxygenase 2: Ho (107998426).
* Heme <=> Cytochrome c. Cytochrome c <=> Apocytochrome c + Heme (R02480, EC 4.4.1.17). Catalysed by cytochrome c heme-lyase: Cchl (108003918).
* Heme <=> Heme O. Heme + H2O + trans,trans-Farnesyl diphosphate <=> Heme O + Diphosphate (R07411, EC 2.5.1.141). Catalysed by heme o synthase: Cox10 (107997844).
* Heme O <=> Heme A. Heme O + H2O + 2 Acceptor <=> Heme A + 2 Reduced acceptor (R07412, EC 1.17.99.9). Catalysed by heme a synthase: 107996336.
* L-Proline <=> Hydroxyproline. L-Proline + 2-Oxoglutarate + Oxygen <=> Hydroxyproline + Succinate + CO2 (R01252, EC 1.14.11.2). Catalysed by prolyl 4-hydroxylase: PH4alphaEFB (108003281).
* Hydroxyproline <=> L-1-Pyrroline-3-hydroxy-5-carboxylate. Hydroxyproline + NAD+ <=> L-1-Pyrroline-3-hydroxy-5-carboxylate + NADH + H+ (R03291, EC 1.5.1.2). Catalysed by pyrroline-5-carboxylate reductase: 107997918, P5cr.
* Hydroxyproline <=> L-1-Pyrroline-3-hydroxy-5-carboxylate. Hydroxyproline + NADP+ <=> L-1-Pyrroline-3-hydroxy-5-carboxylate + NADPH + H+ (R03293, EC 1.5.1.2). Catalysed by pyrroline-5-carboxylate reductase: 107997918, P5cr.
* alpha-D-Ribose 1-phosphate <=> D-Ribose 5-phosphate (R01057, EC 5.4.2.2, 5.4.2.7). Catalysed by phosphoglucomutase: Pgm1; phosphoglucomutase / phosphopentomutase: Pgm2a.
* UMP <=> Uridine. UMP + H2O <=> Uridine + Orthophosphate (R00963, EC 3.1.3.5). Catalysed by 5'-nucleotidase: Nt5b; 5'-nucleotidase: 107993043, 108001036.
* UMP <=> Uridine. UTP + Uridine <=> UDP + UMP (R00967). Catalysed by uridine kinase: 107995726, Uck.
* UMP <=> Uridine. GTP + Uridine <=> GDP + UMP (R00968, EC 2.7.1.48). Catalysed by uridine kinase: 107995726, Uck.
* UMP <=> Uridine. ITP + Uridine <=> IDP + UMP (R00970). Catalysed by uridine kinase: 107995726, Uck.
* UMP <=> Uridine. dGTP + Uridine <=> dGDP + UMP (R01880). Catalysed by uridine kinase: 107995726, Uck.
* UMP <=> Uridine. dTTP + Uridine <=> dTDP + UMP (R02097). Catalysed by uridine kinase: 107995726, Uck.
* UMP <=> Uridine. dCTP + Uridine <=> dCDP + UMP (R02327). Catalysed by uridine kinase: 107995726, Uck.
* UMP <=> Uridine. dUTP + Uridine <=> dUDP + UMP (R02332). Catalysed by uridine kinase: 107995726, Uck.
* Riboflavin <=> FMN. FMN + H2O <=> Riboflavin + Orthophosphate (R00548, EC 3.1.3.2). Catalysed by low molecular weight phosphotyrosine protein phosphatase: 107996888, 107996890; lysosomal acid phosphatase: 107995250, 107999008, 108000626.
* Thiamin diphosphate <=> Thiamin monophosphate. Thiamin diphosphate + H2O <=> Thiamin monophosphate + Orthophosphate (R00615, EC 3.6.1.15). Catalysed by nucleoside-triphosphatase: 107997873.
* Thiamin diphosphate <=> Thiamin triphosphate. Thiamin diphosphate + ADP <=> Thiamin triphosphate + AMP (R11319, EC 2.7.4.3). Catalysed by adenylate kinase: 107993832, 107997111, Ak2.
* 1-Phosphatidyl-D-myo-inositol <=> Inositol 1-phosphate. 1-Phosphatidyl-D-myo-inositol + H2O <=> Inositol 1-phosphate + 1,2-Diacyl-sn-glycerol (R03332, EC 3.1.4.11). Catalysed by phosphatidylinositol phospholipase C, gamma-1: sl; phosphatidylinositol phospholipase C, beta: 107995208, Plc21C, 108002373; phosphatidylinositol phospholipase C, epsilon: 107999048.
* Inositol 1-phosphate <=> myo-Inositol. Inositol 1-phosphate + H2O <=> myo-Inositol + Orthophosphate (R01185, EC 3.1.3.25). Catalysed by myo-inositol-1(or 4)-monophosphatase: 107994219, 107996237, 107996240, 107996241.
* myo-Inositol <=> 2,4,6/3,5-Pentahydroxycyclohexanone. myo-Inositol + NAD+ <=> 2,4,6/3,5-Pentahydroxycyclohexanone + NADH + H+ (R01183, EC 1.1.1.18). Catalysed by myo-inositol 2-dehydrogenase / D-chiro-inositol 1-dehydrogenase: 107996440.
* myo-Inositol + CDP-diacylglycerol <=> 1-Phosphatidyl-D-myo-inositol. CDP-diacylglycerol + myo-Inositol <=> CMP + 1-Phosphatidyl-D-myo-inositol (R01802, EC 2.7.8.11). Catalysed by CDP-diacylglycerol--inositol 3-phosphatidyltransferase: Pis (107994903).
* 1-Phosphatidyl-D-myo-inositol <=> 1-Phosphatidyl-1D-myo-inositol 3-phosphate. ATP + 1-Phosphatidyl-D-myo-inositol <=> ADP + 1-Phosphatidyl-1D-myo-inositol 3-phosphate (R03362, EC 2.7.1.137, 2.7.1.154). Catalysed by phosphatidylinositol 3-kinase: Pi3K59F (108001460); phosphatidylinositol-4-phosphate 3-kinase: Pi3K68D (107994957).
* 1-Phosphatidyl-D-myo-inositol <=> 1-Phosphatidyl-1D-myo-inositol 3-phosphate. 1-Phosphatidyl-1D-myo-inositol 3-phosphate + H2O <=> 1-Phosphatidyl-D-myo-inositol + Orthophosphate (R03363, EC 3.1.3.67). Catalysed by phosphatidylinositol-3,4,5-trisphosphate 3-phosphatase and dual-specificity protein phosphatase PTEN: Pten (107998634).
* 1-Phosphatidyl-D-myo-inositol <=> 1-Phosphatidyl-1D-myo-inositol 4-phosphate. 1-Phosphatidyl-1D-myo-inositol 4-phosphate + H2O <=> 1-Phosphatidyl-D-myo-inositol + Orthophosphate (R11680, EC 3.1.3.-). Catalysed by phosphatidylinositol 4-phosphatase: Sac1 (107993983); phosphatidylinositol 4-phosphatase: sp3 (107997993).
* 1-Phosphatidyl-1D-myo-inositol 4-phosphate <=> 1-Phosphatidyl-D-myo-inositol 4,5-bisphosphate. 1-Phosphatidyl-D-myo-inositol 4,5-bisphosphate + H2O <=> 1-Phosphatidyl-1D-myo-inositol 4-phosphate + Orthophosphate (R04404, EC 3.1.3.36). Catalysed by inositol polyphosphate 5-phosphatase INPP5B/F: Ocrl (107995520); inositol polyphosphate 5-phosphatase INPP5E: INPP5E (108000129); synaptojanin: Synj (108003655).
* 1-Phosphatidyl-1D-myo-inositol 4-phosphate <=> 1-Phosphatidyl-1D-myo-inositol 3,4-bisphosphate. ATP + 1-Phosphatidyl-1D-myo-inositol 4-phosphate <=> ADP + 1-Phosphatidyl-1D-myo-inositol 3,4-bisphosphate (R05795, EC 2.7.1.154). Catalysed by phosphatidylinositol-4-phosphate 3-kinase: Pi3K68D.
* 1-Phosphatidyl-1D-myo-inositol 3,4-bisphosphate <=> 1-Phosphatidyl-1D-myo-inositol 3-phosphate. 1-Phosphatidyl-1D-myo-inositol 3,4-bisphosphate + H2O <=> 1-Phosphatidyl-1D-myo-inositol 3-phosphate + Orthophosphate (R07299, EC 3.1.3.66). Catalysed by inositol polyphosphate-4-phosphatase: 107997456.
* (GlcN)1 (Ino(acyl)-P)1 (Man)3 (EtN)1 (P)1 <=> (GlcN)1 (Ino(acyl)-P)1 (Man)4 (EtN)1 (P)1. Dolichyl phosphate D-mannose + G00149 <=> Dolichyl phosphate + G00140 (R07129, EC 2.4.1.-). Catalysed by GPI mannosyltransferase 4: PIG-Z (108001324).
* (GlcN)1 (Ino(acyl)-P)1 (Man)4 (EtN)1 (P)1 <=> (GlcN)1 (Ino(acyl)-P)1 (Man)4 (EtN)2 (P)2. Phosphatidylethanolamine + G00140 <=> 1,2-Diacyl-sn-glycerol + G00141 (R05923, EC 2.7.-.-). Catalysed by GPI ethanolamine phosphate transferase 2/3 subunit F: PIG-F; GPI ethanolamine phosphate transferase 3 subunit O: PIG-O.
* (GlcN)1 (Ino(acyl)-P)1 (Man)4 (EtN)2 (P)2 <=> (GlcN)1 (Ino(acyl)-P)1 (Man)4 (EtN)3 (P)3. Phosphatidylethanolamine + G00141 <=> 1,2-Diacyl-sn-glycerol + G00151 (R05924, EC 2.7.-.-). Catalysed by GPI ethanolamine phosphate transferase 2/3 subunit F: PIG-F; ethanolamine phosphate transferase 2 subunit G: PIG-G.
